Cardiolipin Biosynthesis CL(a-13:0/i-13:0/i-18:0/i-24:0) (SMP0045808, PW046714)

Organism: Homo sapiens
Category: Disease

Description:
Cardiolipin (CL) is an important component of the inner mitochondrial membrane where it constitutes about 20% of the total lipid composition. It is essential for the optimal function of numerous enzymes that are involved in mitochondrial energy metabolism. (Wikipedia) Cardiolipin biosynthesis occurs mainly in the mitochondria, but there also exists an alternative synthesis route for CDP-diacylglycerol that takes place in the endoplasmic reticulum. This second route may supplement this pathway. All membrane-localized enzymes are coloured dark green in the image. First, dihydroxyacetone phosphate (or glycerone phosphate) from glycolysis is used by the cytosolic enzyme glycerol-3-phosphate dehydrogenase [NAD(+)] to synthesize sn-glycerol 3-phosphate. Second, the mitochondrial outer membrane enzyme glycerol-3-phosphate acyltransferase esterifies an acyl-group to the sn-1 position of sn-glycerol 3-phosphate to form 1-acyl-sn-glycerol 3-phosphate (lysophosphatidic acid or LPA). Third, the enzyme 1-acyl-sn-glycerol-3-phosphate acyltransferase converts LPA into phosphatidic acid (PA or 1,2-diacyl-sn-glycerol 3-phosphate) by esterifying an acyl-group to the sn-2 position of the glycerol backbone. PA is then transferred to the inner mitochondrial membrane to continue cardiolipin synthesis. Fourth, magnesium-dependent phosphatidate cytidylyltransferase catalyzes the conversion of PA into CDP-diacylglycerol. Fifth, CDP-diacylglycerol--glycerol-3-phosphate 3-phosphatidyltransferase synthesizes phosphatidylglycerophosphate (PGP). Sixth, phosphatidylglycerophosphatase and protein-tyrosine phosphatase dephosphorylates PGP to form phosphatidylglycerol (PG). Last, cardiolipin synthase catalyzes the synthesis of cardiolipin by transferring a phosphatidyl group from a second CDP-diacylglycerol to PG. It requires a divalent metal cation cofactor. Newly synthesized cardiolipins undergo remodeling, a process carried out by the enzyme tafazzin. A mutated tafazzin gene disrupts this post-synthetic remodeling and causes Barth syndrome (BTHS), an X-linked human disease (PMID: 16973164). BTHS patients seem to lack acyl specificity and consequently, many potential cardiolipin species can exist (PMID: 16226238).

Reactions:
1. NADH + Dihydroxyacetone phosphate + Hydrogen Ion => NAD + Glycerol 3-phosphate; enzyme: Glycerol-3-phosphate dehydrogenase [NAD(+)], cytoplasmic (GPD1)
2. Anteisotridecanoyl-CoA + Glycerol 3-phosphate => Coenzyme A + LPA(a-13:0/0:0); enzyme: Glycerol-3-phosphate acyltransferase 1, mitochondrial (GPAM)
3. LPA(a-13:0/0:0) + Isotridecanoyl-CoA => Coenzyme A + PA(a-13:0/i-13:0); enzyme: 1-acyl-sn-glycerol-3-phosphate acyltransferase epsilon (AGPAT5)
4. Cytidine triphosphate + PA(a-13:0/i-13:0) => CDP-DG(a-13:0/i-13:0) + Pyrophosphate; enzyme: Phosphatidate cytidylyltransferase 2 (CDS2); EC 2.7.7.41
5. CDP-DG(a-13:0/i-13:0) + Glycerol 3-phosphate => Cytidine monophosphate + PGP(a-13:0/i-13:0); enzyme: CDP-diacylglycerol--glycerol-3-phosphate 3-phosphatidyltransferase, mitochondrial (PGS1); EC 2.7.8.5
6. PGP(a-13:0/i-13:0) + Water => PG(a-13:0/i-13:0) + Phosphate; enzyme: Phosphatidylglycerophosphatase and protein-tyrosine phosphatase 1 (PTPMT1)
7. CDP-DG(i-18:0/i-24:0) + PG(a-13:0/i-13:0) => Cytidine monophosphate + CL(a-13:0/i-13:0/i-18:0/i-24:0); enzyme: Cardiolipin synthase (CRLS1)

Linked pathways:
Glycolysis via Dihydroxyacetone phosphate

Proteins:
Phosphatidate cytidylyltransferase 2 (CDS2, O95674); Cardiolipin synthase (CRLS1, Q9UJA2); CDP-diacylglycerol--glycerol-3-phosphate 3-phosphatidyltransferase, mitochondrial (PGS1, Q32NB8); Glycerol-3-phosphate acyltransferase 1, mitochondrial (GPAM, Q9HCL2); Glycerol-3-phosphate dehydrogenase [NAD(+)], cytoplasmic (GPD1, P21695); Phosphatidylglycerophosphatase and protein-tyrosine phosphatase 1 (PTPMT1, Q8WUK0); 1-acyl-sn-glycerol-3-phosphate acyltransferase epsilon (AGPAT5, Q9NUQ2)

Metabolites:
Anteisotridecanoyl-CoA; CDP-DG(a-13:0/i-13:0); CDP-DG(i-18:0/i-24:0); CL(a-13:0/i-13:0/i-18:0/i-24:0); Coenzyme A; Cytidine monophosphate; Cytidine triphosphate; Dihydroxyacetone phosphate; Glycerol 3-phosphate; Hydrogen Ion; Isotridecanoyl-CoA; LPA(a-13:0/0:0); NAD; NADH; PA(a-13:0/i-13:0); PG(a-13:0/i-13:0); PGP(a-13:0/i-13:0); Phosphate; Pyrophosphate; Water

References:
PMID 16678169, PMID 21173190, PMID 22409430, PMID 18238778, PMID 16460752, PMID 24549054, PMID 7772607, PMID 14702039, PMID 17974005